One subsystem of EMBL GEMs Corynebacterium ammoniagenes DSM 20306 DSM 20306 9 6, a genome-scale metabolic model of Corynebacterium ammoniagenes DSM 20306 DSM 20306 9 6: 6 reactions and 2 genes.
The model file names no subsystems; reactions are grouped by the subsystem or pathway that their identifiers have in BiGG, VMH, KEGG or MetaCyc, so a group may be only a fragment of its pathway.

1. D-alanine-D-alanine dipeptidase, EC 3.4.13.22
   D-Alanyl-D-alanine + H2O -> 2 D-Alanine  (cytosol)
   Genes: WP_003849701.1

2. Murein D,D-endopeptidase (murein4px4px4p) (periplasm)
   H2O + Three disacharide linked murein units (tetrapeptide crosslinked tetrapeptide (A2pm->D-ala) & tetrapeptide corsslinked tetrapeptide (A2pm->D-ala)) (middle of chain) -> Three disacharide linked murein units (tetrapeptide crosslinked tetrapeptide (A2pm->D-ala), one uncrosslinked tetrapaptide) (middle of chain)  (periplasm)
   Genes: WP_003847707.1

3. Murein lytic transglycosylase (murein4px4p4p) (periplasm)
   Three disacharide linked murein units (tetrapeptide crosslinked tetrapeptide (A2pm->D-ala), one uncrosslinked tetrapaptide) (middle of chain) -> N-Acetyl-D-glucosamine(anhydrous)N-Acetylmuramyl-tetrapeptide + Two disacharide linked murein units, tetrapeptide corsslinked tetrapeptide (A2pm->D-ala) (middle of chain)  (periplasm)

4. N-Acetyl-D-glucosamine(anhydrous)N-Acetylmuramyl-tetrapeptide amidase (periplasm)
   N-Acetyl-D-glucosamine(anhydrous)N-Acetylmuramyl-tetrapeptide + H2O -> L-alanine-D-glutamate-meso-2,6-diaminoheptanedioate-D-alanine + N-Acetyl-D-glucosamine(anhydrous)N-Acetylmuramic acid  (periplasm)

5. Murein D,D-endopeptidase (murein4px4p) (periplasm)
   H2O + Two disacharide linked murein units, tetrapeptide corsslinked tetrapeptide (A2pm->D-ala) (middle of chain) -> Two linked disacharide tetrapeptide murein units (uncrosslinked, middle of chain)  (periplasm)
   Genes: WP_003847707.1

6. Murein lytic transglycosylase (murein4p4p) (periplasm)
   Two linked disacharide tetrapeptide murein units (uncrosslinked, middle of chain) -> 2 N-Acetyl-D-glucosamine(anhydrous)N-Acetylmuramyl-tetrapeptide  (periplasm)

Subsystem: Murein Recycling